Genome-scale model of Yarrowia lipolytica W29 (yhong075-sketch/iyali26_gem): Transport, golgi
Organism: Yarrowia lipolytica
4 reactions and 3 genes.

- GDP-alpha-D-mannose [cytoplasm] + GMP [Golgi apparatus] → GMP [cytoplasm] + GDP-alpha-D-mannose [Golgi apparatus]. GDP-mannose antiport, encoded by COBRAProtein767.
- 1D-myo-inositol 1-phosphate [cytoplasm] ⇌ 1D-myo-inositol 1-phosphate [Golgi apparatus]. 1D-myo-inositol 1-phosphate transport, no gene assigned.
- phosphatidylcholine [Golgi apparatus] ⇌ phosphatidylcholine [cytoplasm]. phosphatidylcholine transport, encoded by YALI1_E05004g.
- UDP-D-galactose [cytoplasm] → UDP-D-galactose [Golgi apparatus]. UDP-D-galactose transport, encoded by COBRAProtein995.